# Quorum Sensing: Biosynthesis of Autoinducer-3 (AI-3) (SMP0691418)

Organism: Bacillus subtilis
Category: Metabolite Pathway / Signaling
Propagated by homology from SMP0513987

## Description
3,5-Dimethylpyrazin-2-ol (DPO) is the active form of Autoinducer-3 (AI-3), a quorum-sensing molecule in Escherichia coli that regulates virulence, motility, and biofilm formation. DPO is synthesized during high cell density, a hallmark of quorum sensing, where bacteria coordinate gene expression based on population size. The biosynthesis of DPO begins with L-threonine, which is converted to aminoacetone (AA) via the enzyme threonine dehydrogenase (Tdh). This reaction involves the oxidation of L-threonine, followed by decarboxylation to produce aminoacetone. Next, aminoacetone condenses with L-alanine in a reaction catalyzed by alanyl-tRNA synthetase (AlaRS), forming N-alanyl-aminoacetone. This intermediate undergoes spontaneous cyclization, dehydration, and oxidation to yield 3,5-dimethylpyrazin-2-ol (DPO), the active AI-3 molecule. DPO functions as a signaling molecule by binding to the QseC receptor, a membrane-bound histidine kinase. Upon binding, QseC undergoes autophosphorylation and transfers the phosphate group to its cognate response regulator, QseB. Phosphorylated QseB then activates the transcription of flhDC, the master regulator of flagellar biosynthesis. The FlhD4C2 complex encoded by flhDC upregulates the fliLMNOPQR operon, which encodes components of the flagellar motor switch and export apparatus. These proteins are transported to the inner membrane via the flagellar export apparatus and assembled into the flagellar structure, enabling bacterial motility. Thus, DPO biosynthesis and signaling play a central role in coordinating bacterial behavior, including virulence and motility, through the QseC-QseB regulatory system and the flagellar gene hierarchy, particularly under conditions of high cell density when quorum-sensing pathways are activated.